One subsystem of KBase model GCF_001941805.1, a genome-scale metabolic model of Acinetobacter junii: 3 reactions and 3 genes.
The model file names no subsystems; reactions are grouped by the subsystem or pathway that their identifiers have in BiGG, VMH, KEGG or MetaCyc, so a group may be only a fragment of its pathway.

1. H2Ot5
   H2O [cytosol] => H2O [extracellular space]

2. GLUt2
   L-Glutamate [extracellular space] + H+ [extracellular space] <=> L-Glutamate [cytosol] + H+ [cytosol]
   Genes: BVL33_RS03335

3. L-lysine transport out via proton antiport reversible
   L-Lysine [cytosol] + H+ [extracellular space] <=> L-Lysine [extracellular space] + H+ [cytosol]
   Genes: BVL33_RS15550 and BVL33_RS10860

Genes: BVL33_RS03335, BVL33_RS15550, BVL33_RS10860

Subsystem: Transport, Vacuolar